Mada106 (Talon-Jost/SynCom): glucosinolate biosynthesis from hexahomomethionine
Organism: an organism or community that the file does not name
7 reactions and 4 genes.

1. L-Cysteine hydrogen-sulfide-lyase (deaminating; pyruvate-forming), EC 4.4.1.1, 4.2.1.15
   H2O + L-Cysteine → H+ + Pyruvate + NH3 + H2S  (cytosol)
   Genes: gnl_DSMZ_unitig_0_quiver_consensus_1153011_1154315 or gnl_DSMZ_unitig_0_quiver_consensus_1877737_1876727 or gnl_DSMZ_unitig_0_quiver_consensus_2509802_2508678 or gnl_DSMZ_unitig_0_quiver_consensus_958988_957942

2. L-Cystine L-Cysteine-lyase (deaminating), EC 4.4.1.1, 4.2.1.15
   H2O + L-Cystine ⇌ Pyruvate + NH3 + Thiocysteine  (cytosol)
   Genes: gnl_DSMZ_unitig_0_quiver_consensus_1153011_1154315 or gnl_DSMZ_unitig_0_quiver_consensus_1877737_1876727 or gnl_DSMZ_unitig_0_quiver_consensus_2509802_2508678 or gnl_DSMZ_unitig_0_quiver_consensus_958988_957942

3. Cystathionine L-homocysteine-lyase (deaminating), EC 4.4.1.13, 4.4.1.6, 4.4.1.8
   H2O + Cystathionine → Pyruvate + NH3 + Homocysteine  (cytosol)
   Genes: gnl_DSMZ_unitig_0_quiver_consensus_1153011_1154315 or gnl_DSMZ_unitig_0_quiver_consensus_1877737_1876727 or gnl_DSMZ_unitig_0_quiver_consensus_2509802_2508678 or gnl_DSMZ_unitig_0_quiver_consensus_958988_957942

4. Selenocystathionine L-homocysteine-lyase (deaminating), EC 4.4.1.13, 4.4.1.6, 4.4.1.8
   H2O + Selenocystathionine → Pyruvate + NH3 + Selenohomocysteine  (cytosol)
   Genes: gnl_DSMZ_unitig_0_quiver_consensus_1153011_1154315 or gnl_DSMZ_unitig_0_quiver_consensus_1877737_1876727 or gnl_DSMZ_unitig_0_quiver_consensus_2509802_2508678 or gnl_DSMZ_unitig_0_quiver_consensus_958988_957942

5. S-Alkyl-L-cysteine alkylthiol-lyase (deaminating), EC 4.4.1.13, 4.4.1.6, 4.4.1.8
   H2O + H+ + S-Alkyl-L-cysteine → Pyruvate + NH3 + Alkyl thiol  (cytosol)
   Genes: gnl_DSMZ_unitig_0_quiver_consensus_1153011_1154315 or gnl_DSMZ_unitig_0_quiver_consensus_1877737_1876727 or gnl_DSMZ_unitig_0_quiver_consensus_2509802_2508678 or gnl_DSMZ_unitig_0_quiver_consensus_958988_957942

6. RS-CH2-CH(NH3+)COO- thiol-lyase (deaminating), EC 4.4.1.13, 4.4.1.6, 4.4.1.8
   H2O + H+ + S-Aryl-L-cysteine → Pyruvate + NH3 + RSH  (cytosol)
   Genes: gnl_DSMZ_unitig_0_quiver_consensus_1153011_1154315 or gnl_DSMZ_unitig_0_quiver_consensus_1877737_1876727 or gnl_DSMZ_unitig_0_quiver_consensus_2509802_2508678 or gnl_DSMZ_unitig_0_quiver_consensus_958988_957942

7. L-cystathionine L-homocysteine-lyase (deaminating; pyruvate-forming), EC 4.4.1.13, 4.4.1.6, 4.4.1.8
   H2O + (2R)-2-azaniumyl-4-{[(2R)-2-azaniumyl-2-carboxylatoethyl]sulfanyl}butanoate → Pyruvate + NH3 + Homocysteine  (cytosol)
   Genes: gnl_DSMZ_unitig_0_quiver_consensus_1153011_1154315 or gnl_DSMZ_unitig_0_quiver_consensus_1877737_1876727 or gnl_DSMZ_unitig_0_quiver_consensus_2509802_2508678 or gnl_DSMZ_unitig_0_quiver_consensus_958988_957942